Path2Models BMID000000140643: Amino sugar and nucleotide sugar metabolism
Organism: Terriglobus saanensis (strain ATCC BAA-1853 / DSM 23119 / SP1PR4)
38 reactions and 70 genes.
The model assigns no subsystems; reactions are grouped by the KEGG pathway of their KEGG reaction, so a group may be only a fragment of its pathway. Arrows are two-way because the pipeline did not curate directions.

1. GDP-L-fucose:NADP+ 4-oxidoreductase (3,5-epimerizing), EC 1.1.1.271
   H(+) + GDP-4-dehydro-6-deoxy-alpha-D-mannose(2-) + NADPH <-> GDP-beta-L-fucose(2-) + NADP(+)  (intracellular)
   Genes: AciPR4_0479
   KEGG R05692

2. UDP-N-acetylmuramate:NADP+ oxidoreductase, EC 1.1.1.158
   H(+) + UDP-N-acetyl-3-O-(1-carboxylatovinyl)-alpha-D-glucosamine + NADPH <-> NADP(+) + UDP-N-acetyl-alpha-D-muramate  (intracellular)
   Genes: AciPR4_1184 or MetaCyc_GHYY_1196_MONOMER
   KEGG R03192

3. CDP-4-dehydro-3,6-dideoxy-D-glucose:NADP+ 3-oxydoreductase, EC 1.17.1.1
   H(+) + CDP-4-dehydro-6-deoxy-D-glucose(2-) + NADPH <-> CDP-4-dehydro-3,6-dideoxy-D-glucose(2-) + H2O + NADP(+)  (intracellular)
   Genes: AciPR4_1474
   KEGG R03392

4. CDP-4-dehydro-3,6-dideoxy-D-glucose:NAD+ 3-oxydoreductase, EC 1.17.1.1
   H(+) + NADH(2-) + CDP-4-dehydro-6-deoxy-D-glucose(2-) <-> CDP-4-dehydro-3,6-dideoxy-D-glucose(2-) + H2O + NAD(+)  (intracellular)
   Genes: AciPR4_1474
   KEGG R03391

5. UDP-glucose:NAD+ 6-oxidoreductase, EC 1.1.1.22
   H2O + UDP-D-glucose(2-) + 2 NAD(+) <-> 3 H(+) + 2 NADH(2-) + UDP-alpha-D-glucuronate(3-)  (intracellular)
   Genes: AciPR4_2176 or MetaCyc_GHYY_2199_MONOMER
   KEGG R00286

6. UDP-N-acetylmuramate:NADP+ oxidoreductase, EC 1.1.1.158
   H(+) + NADH(2-) + UDP-N-acetyl-3-O-(1-carboxylatovinyl)-alpha-D-glucosamine <-> UDP-N-acetyl-alpha-D-muramate + NAD(+)  (intracellular)
   Genes: AciPR4_1184
   KEGG R03191

7. UDP-N-acetyl-D-glucosamine:NAD+ 6-oxidoreductase, EC 1.1.1.136
   H2O + UDP-N-acetyl-alpha-D-glucosamine(2-) + 2 NAD(+) <-> 3 H(+) + 2 NADH(2-) + UDP-N-2-acetamido-2-deoxy-alpha-D-glucuronate  (intracellular)
   Genes: AciPR4_0106
   KEGG R00421

8. GDP-mannose 4,6-hydro-lyase (GDP-4-dehydro-6-deoxy-D-mannose-forming), EC 4.2.1.47
   H2O + GDP-4-dehydro-6-deoxy-alpha-D-mannose(2-) <-> GDP-alpha-D-mannose  (intracellular)
   Genes: AciPR4_0478 or AciPR4_4268 or MetaCyc_GHYY_484_MONOMER
   KEGG R00888

9. GTP:alpha-D-mannose-1-phosphate guanylyltransferase, EC 2.7.7.13
   H(+) + GTP + alpha-D-mannose 1-phosphate(2-) <-> diphosphate(3-) + GDP-alpha-D-mannose  (intracellular)
   Genes: MetaCyc_GHYY_2739_MONOMER
   KEGG R00885

10. UTP:alpha-D-glucose-1-phosphate uridylyltransferase, EC 2.7.7.9
   H(+) + diphosphate(3-) + UDP-D-glucose(2-) <-> H(+) + UTP (3-) + alpha-D-glucose 1-phosphate(2-)  (intracellular)
   Genes: AciPR4_0539 or MetaCyc_GHYY_545_MONOMER
   KEGG R00289

11. alpha-D-Glucose 1-phosphate 1,6-phosphomutase, EC 5.4.2.10, 5.4.2.2, 5.4.2.5, 5.4.2.6, 5.4.2.8
   alpha-D-glucose 6-phosphate(2-) <-> alpha-D-glucose 1-phosphate(2-)  (intracellular)
   Genes: AciPR4_0641 or MetaCyc_GHYY_649_MONOMER or MetaCyc_GHYY_709_MONOMER
   KEGG R00959

12. UDP-glucose:alpha-D-galactose-1-phosphate uridylyltransferase, EC 2.7.7.12
   alpha-D-galactose 1-phosphate(2-) + UDP-D-glucose(2-) <-> alpha-D-glucose 1-phosphate(2-) + UDP-alpha-D-galactose  (intracellular)
   Genes: AciPR4_1459 or MetaCyc_GHYY_1476_MONOMER
   KEGG R00955

13. CTP:alpha-D-glucose-1-phosphate cytidylyltransferase, EC 2.7.7.33
   H(+) + diphosphate(3-) + CDP-D-glucose(2-) <-> H(+) + CTP(3-) + alpha-D-glucose 1-phosphate(2-)  (intracellular)
   Genes: AciPR4_1473 or MetaCyc_GHYY_1490_MONOMER
   KEGG R00956

14. ATP:alpha-D-glucose-1-phosphate adenylyltransferase, EC 2.7.7.27
   H(+) + ATP + alpha-D-glucose 1-phosphate(2-) <-> diphosphate(3-) + ADP-D-glucose  (intracellular)
   Genes: AciPR4_3076 or MetaCyc_GHYY_3109_MONOMER
   KEGG R00948

15. UTP:N-acetyl-alpha-D-glucosamine-1-phosphate uridylyltransferase, EC 2.7.7.23
   H(+) + diphosphate(3-) + UDP-N-acetyl-alpha-D-glucosamine(2-) <-> H(+) + UTP (3-) + N-acetyl-alpha-D-glucosamine 1-phosphate(2-)  (intracellular)
   Genes: AciPR4_1228 or AciPR4_1336 or MetaCyc_GHYY_1349_MONOMER
   KEGG R00416

16. Acetyl-CoA:D-glucosamine-1-phosphate N-acetyltransferase, EC 2.3.1.157
   H(+) + CoA + N-acetyl-alpha-D-glucosamine 1-phosphate(2-) <-> acetyl-CoA(4-) + alpha-D-glucosamine 1-phosphate(1-)  (intracellular)
   Genes: AciPR4_1336 or MetaCyc_GHYY_1349_MONOMER
   KEGG R05332

17. acetyl-CoA:D-glucosamine-6-phosphate N-acetyltransferase, EC 2.3.1.4
   H(+) + CoA + N-acetyl-D-glucosamine 6-phosphate <-> acetyl-CoA(4-) + 2-ammonio-2-deoxy-D-glucopyranose 6-phosphate(1-)  (intracellular)
   Genes: AciPR4_0481 or AciPR4_1682
   KEGG R02058

18. L-glutamine:D-fructose-6-phosphate isomerase (deaminating), EC 2.6.1.16
   L-glutamine zwitterion + beta-D-fructofuranose 6-phosphate(2-) <-> 2-ammonio-2-deoxy-D-glucopyranose 6-phosphate(1-) + L-glutamate  (intracellular)
   Genes: AciPR4_1443 or AciPR4_2123 or AciPR4_3390 or AciPR4_2730 or AciPR4_2743 or MetaCyc_GHYY_3432_MONOMER or MetaCyc_GHYY_1458_MONOMER or MetaCyc_GHYY_2146_MONOMER
   KEGG R00768

19. D-glucosamine-6-phosphate aminohydrolase (ketol isomerizing), EC 3.5.99.6
   H2O + 2-ammonio-2-deoxy-D-glucopyranose 6-phosphate(1-) <-> NH4(+) + beta-D-fructofuranose 6-phosphate(2-)  (intracellular)
   Genes: AciPR4_2730 or AciPR4_2743 or AciPR4_1443 or AciPR4_2123 or AciPR4_3390 or MetaCyc_GHYY_2761_MONOMER
   KEGG R00765

20. alpha-D-Glucose 6-phosphate ketol-isomerase, EC 5.3.1.9
   beta-D-fructofuranose 6-phosphate(2-) <-> alpha-D-glucose 6-phosphate(2-)  (intracellular)
   Genes: AciPR4_1748 or MetaCyc_GHYY_1766_MONOMER
   KEGG R02740

21. ATP:alpha-D-glucose 6-phosphotransferase, EC 2.7.1.1, 2.7.1.2
   H(+) + alpha-D-glucose 6-phosphate(2-) + ADP <-> ATP + alpha-D-glucose  (intracellular)
   Genes: AciPR4_0476 or AciPR4_0517 or AciPR4_1745
   KEGG R01786

22. Polyphosphate:D-glucose 6-phosphotransferase, EC 2.7.1.63
   an oligophosphate + alpha-D-glucose <-> an oligophosphate + alpha-D-glucose 6-phosphate(2-)  (intracellular)
   Genes: AciPR4_1745 or AciPR4_0476 or AciPR4_0517
   KEGG R02189

23. ATP:D-fructose 6-phosphotransferase, EC 2.7.1.1, 2.7.1.4
   H(+) + ADP + beta-D-fructofuranose 6-phosphate(2-) <-> beta-D-fructofuranose + ATP  (intracellular)
   Genes: AciPR4_1334 or AciPR4_2300
   KEGG R00760, R00867

24. D-mannose-6-phosphate aldose-ketose-isomerase, EC 5.3.1.8
   beta-D-fructofuranose 6-phosphate(2-) <-> D-mannopyranose 6-phosphate(2-)  (intracellular)
   Genes: AciPR4_2159 or MetaCyc_GHYY_2182_MONOMER
   KEGG R00772, R01819

25. D-mannose 6-phosphate 1,6-phosphomutase, EC 5.4.2.8
   alpha-D-mannose 1-phosphate(2-) <-> D-mannopyranose 6-phosphate(2-)  (intracellular)
   Genes: MetaCyc_GHYY_709_MONOMER
   KEGG R01818

26. N-Acetyl-D-glucosamine-6-phosphate amidohydrolase, EC 3.5.1.25
   H2O + N-acetyl-D-glucosamine 6-phosphate <-> acetate + 2-ammonio-2-deoxy-D-glucopyranose 6-phosphate(1-)  (intracellular)
   Genes: AciPR4_0481 or AciPR4_1682 or MetaCyc_GHYY_487_MONOMER or MetaCyc_GHYY_1700_MONOMER
   KEGG R02059

27. D-Glucosamine 1-phosphate 1,6-phosphomutase, EC 5.4.2.10, 5.4.2.2
   alpha-D-glucosamine 1-phosphate(1-) <-> 2-ammonio-2-deoxy-D-glucopyranose 6-phosphate(1-)  (intracellular)
   Genes: AciPR4_1260 or MetaCyc_GHYY_1273_MONOMER
   KEGG R02060

28. UTP:alpha-D-galactose-1-phosphate uridylyltransferase, EC 2.7.7.10
   H(+) + diphosphate(3-) + UDP-alpha-D-galactose <-> H(+) + UTP (3-) + alpha-D-galactose 1-phosphate(2-)  (intracellular)
   Genes: AciPR4_1459
   KEGG R00502

29. ATP:D-galactose 1-phosphotransferase, EC 2.7.1.6
   H(+) + alpha-D-galactose 1-phosphate(2-) + ADP <-> ATP + D-galactopyranose  (intracellular)
   Genes: AciPR4_1458
   KEGG R01092

30. UDP-glucose 4-epimerase, EC 5.1.3.2
   UDP-D-glucose(2-) <-> UDP-alpha-D-galactose  (intracellular)
   Genes: AciPR4_0105 or AciPR4_0573 or AciPR4_1144 or AciPR4_3734 or MetaCyc_GHYY_1156_MONOMER
   KEGG R00291

31. Phosphoenolpyruvate:UDP-N-acetyl-D-glucosamine 1-carboxyvinyl-transferase, EC 2.5.1.7
   UDP-N-acetyl-alpha-D-glucosamine(2-) + phosphoenolpyruvate <-> UDP-N-acetyl-3-O-(1-carboxylatovinyl)-alpha-D-glucosamine + phosphate  (intracellular)
   Genes: AciPR4_1343 or MetaCyc_GHYY_1356_MONOMER
   KEGG R00660

32. N-acetylmuramate 6-phosphate hydro-lyase (N-acetyl-D-glucosamine 6-phosphate forming), EC 4.2.1.126
   (R)-lactate + N-acetyl-D-glucosamine 6-phosphate <-> N-acetyl-beta-muramate 6-phosphate + H2O  (intracellular)
   Genes: AciPR4_1345 or AciPR4_3831
   KEGG R08555

33. CDP-3,6-dideoxy-D-glucose 2-epimerase, EC 5.1.3.10
   CDP-3,6-dideoxy-D-mannose(2-) <-> CDP-3,6-dideoxy-D-glucose(2-)  (intracellular)
   Genes: AciPR4_1873
   KEGG R04266

34. chitobiose N-acetylglucosaminohydrolase, EC 3.2.1.52
   N,N'-diacetylchitobiose + H2O <-> 2 N-acetyl-D-glucosamine  (intracellular)
   Genes: AciPR4_0345 or AciPR4_1440 or MetaCyc_GHYY_349_MONOMER or MetaCyc_GHYY_1455_MONOMER
   KEGG R00022, R06141

35. D-Mannitol:NAD+ 2-oxidoreductase, EC 3.2.1.14
   H2O + chitin <-> N-acetyl-D-glucosamine + chitin  (intracellular)
   Genes: AciPR4_0404 or AciPR4_3327
   KEGG R01206, R06081

36. [1,4-(N-Acetyl-beta-D-glucosaminyl)]n glycanohydrolase, EC 3.2.1.14
   H2O + chitin <-> N-acetyl-D-glucosaminide + chitin  (intracellular)
   Genes: AciPR4_0404 or AciPR4_3327
   KEGG R02334, R06082

37. CDPglucose 4,6-hydro-lyase, EC 4.2.1.45
   CDP-4-dehydro-6-deoxy-D-glucose(2-) + H2O <-> CDP-D-glucose(2-)  (intracellular)
   Genes: AciPR4_1471 or MetaCyc_GHYY_1488_MONOMER
   KEGG R02426

38. D-xylose xylohydrolase, EC 3.2.1.37
   H2O + 1,4-beta-D-Xylan <-> D-xylose + 1,4-beta-D-Xylan  (intracellular)
   Genes: AciPR4_2661 or AciPR4_3835
   KEGG R01433, R06203

Genes: AciPR4_1748, MetaCyc_GHYY_1766_MONOMER, AciPR4_0641, MetaCyc_GHYY_649_MONOMER, MetaCyc_GHYY_709_MONOMER, AciPR4_0476, AciPR4_0517, AciPR4_1745, AciPR4_0539, MetaCyc_GHYY_545_MONOMER, AciPR4_2176, MetaCyc_GHYY_2199_MONOMER, AciPR4_1334, AciPR4_2300, AciPR4_2159, MetaCyc_GHYY_2182_MONOMER, AciPR4_0479, AciPR4_0478, AciPR4_4268, MetaCyc_GHYY_484_MONOMER, AciPR4_0105, AciPR4_0573, AciPR4_1144, AciPR4_3734, MetaCyc_GHYY_1156_MONOMER, AciPR4_1459, MetaCyc_GHYY_1476_MONOMER, AciPR4_1458, AciPR4_1443, AciPR4_2123, AciPR4_3390, AciPR4_2730, AciPR4_2743, MetaCyc_GHYY_3432_MONOMER, MetaCyc_GHYY_1458_MONOMER, MetaCyc_GHYY_2146_MONOMER, AciPR4_2661, AciPR4_3835, AciPR4_1473, MetaCyc_GHYY_1490_MONOMER, AciPR4_3076, MetaCyc_GHYY_3109_MONOMER, AciPR4_1228, AciPR4_1336, MetaCyc_GHYY_1349_MONOMER, MetaCyc_GHYY_2761_MONOMER, AciPR4_0481, AciPR4_1682, MetaCyc_GHYY_487_MONOMER, MetaCyc_GHYY_1700_MONOMER, AciPR4_1260, MetaCyc_GHYY_1273_MONOMER, AciPR4_1343, MetaCyc_GHYY_1356_MONOMER, AciPR4_1184, MetaCyc_GHYY_1196_MONOMER, AciPR4_1345, AciPR4_3831, AciPR4_0106, AciPR4_1873, AciPR4_0345, AciPR4_1440, MetaCyc_GHYY_349_MONOMER, MetaCyc_GHYY_1455_MONOMER, AciPR4_0404, AciPR4_3327, AciPR4_1471, MetaCyc_GHYY_1488_MONOMER, AciPR4_1474, MetaCyc_GHYY_2739_MONOMER